# Biosynthesis of amino acids - Chryseobacterium nepalense
KEGG pathway cnp01230
Organism: Chryseobacterium nepalense (Prokaryotes > Bacteria > Bacteroidota > Chryseobacterium)
The steps and any description are KEGG's general ones. This genome's genes are matched to them by orthology.
Class: Pathway map

## Histidine biosynthesis, PRPP => histidine (module M00026, complete in this genome)
1) 5-Phospho-alpha-D-ribose 1-diphosphate => 1-(5-Phospho-D-ribosyl)-ATP. 1-(5-Phospho-D-ribosyl)-ATP + Diphosphate <=> ATP + 5-Phospho-alpha-D-ribose 1-diphosphate (R01071, EC 2.4.2.17). Catalysed by ATP phosphoribosyltransferase: hisG (M0D58_02690).
2) 1-(5-Phospho-D-ribosyl)-ATP => Phosphoribosyl-AMP. 1-(5-Phospho-D-ribosyl)-ATP + H2O <=> Phosphoribosyl-AMP + Diphosphate (R04035, EC 3.6.1.31). Catalysed by phosphoribosyl-AMP cyclohydrolase / phosphoribosyl-ATP pyrophosphohydrolase: hisIE (M0D58_02725).
3) Phosphoribosyl-AMP => 5-(5-Phospho-D-ribosylaminoformimino)-1-(5-phosphoribosyl)-imidazole-4-carboxamide. Phosphoribosyl-AMP + H2O <=> 5-(5-Phospho-D-ribosylaminoformimino)-1-(5-phosphoribosyl)-imidazole-4-carboxamide (R04037, EC 3.5.4.19). Catalysed by phosphoribosyl-AMP cyclohydrolase / phosphoribosyl-ATP pyrophosphohydrolase: hisIE.
4) 5-(5-Phospho-D-ribosylaminoformimino)-1-(5-phosphoribosyl)-imidazole-4-carboxamide <=> N-(5'-Phospho-D-1'-ribulosylformimino)-5-amino-1-(5''-phospho-D-ribosyl)-4-imidazolecarboxamide (R04640, EC 5.3.1.16). Catalysed by phosphoribosylformimino-5-aminoimidazole carboxamide ribotide isomerase: hisA (M0D58_02715).
5) N-(5'-Phospho-D-1'-ribulosylformimino)-5-amino-1-(5''-phospho-D-ribosyl)-4-imidazolecarboxamide => D-erythro-1-(Imidazol-4-yl)glycerol 3-phosphate. N-(5'-Phospho-D-1'-ribulosylformimino)-5-amino-1-(5''-phospho-D-ribosyl)-4-imidazolecarboxamide + L-Glutamine <=> D-erythro-1-(Imidazol-4-yl)glycerol 3-phosphate + 1-(5'-Phosphoribosyl)-5-amino-4-imidazolecarboxamide + L-Glutamate (R04558, EC 4.3.2.10). Catalysed by imidazole glycerol-phosphate synthase subunit HisF: hisF (M0D58_02720), M0D58_15490; imidazole glycerol-phosphate synthase subunit HisH: hisH (M0D58_02710), hisH (M0D58_15485).
6) D-erythro-1-(Imidazol-4-yl)glycerol 3-phosphate => 3-(Imidazol-4-yl)-2-oxopropyl phosphate. D-erythro-1-(Imidazol-4-yl)glycerol 3-phosphate <=> 3-(Imidazol-4-yl)-2-oxopropyl phosphate + H2O (R03457, EC 4.2.1.19). Catalysed by imidazoleglycerol-phosphate dehydratase / histidinol-phosphatase: hisB (M0D58_02705).
7) 3-(Imidazol-4-yl)-2-oxopropyl phosphate => L-Histidinol phosphate. L-Histidinol phosphate + 2-Oxoglutarate <=> 3-(Imidazol-4-yl)-2-oxopropyl phosphate + L-Glutamate (R03243, EC 2.6.1.9). Catalysed by histidinol-phosphate aminotransferase: hisC (M0D58_02700).
8) L-Histidinol phosphate => L-Histidinol. L-Histidinol phosphate + H2O <=> L-Histidinol + Orthophosphate (R03013, EC 3.1.3.15). Catalysed by imidazoleglycerol-phosphate dehydratase / histidinol-phosphatase: hisB.
9) L-Histidinol => L-Histidinal. L-Histidinol + NAD+ <=> L-Histidinal + NADH + H+ (R03012, EC 1.1.1.23). Catalysed by histidinol dehydrogenase: hisD (M0D58_02695).
10) L-Histidinal => L-Histidine. L-Histidinal + H2O + NAD+ <=> L-Histidine + NADH + H+ (R01163, EC 1.1.1.23). Catalysed by histidinol dehydrogenase: hisD.

## Tryptophan biosynthesis, chorismate => tryptophan (module M00023, complete in this genome)
1) Chorismate => Anthranilate. Chorismate + Ammonia <=> Anthranilate + Pyruvate + H2O (R00985, EC 4.1.3.27). Catalysed by anthranilate synthase component I: M0D58_17840; anthranilate synthase component II: M0D58_17835. Alternatively: Chorismate + L-Glutamine <=> Anthranilate + Pyruvate + L-Glutamate (R00986, EC 4.1.3.27). Catalysed by anthranilate synthase component I: M0D58_17840; anthranilate synthase component II: M0D58_17835.
2) Anthranilate => N-(5-Phospho-D-ribosyl)anthranilate. N-(5-Phospho-D-ribosyl)anthranilate + Diphosphate <=> Anthranilate + 5-Phospho-alpha-D-ribose 1-diphosphate (R01073, EC 2.4.2.18). Catalysed by anthranilate phosphoribosyltransferase: trpD (M0D58_17830).
3) N-(5-Phospho-D-ribosyl)anthranilate <=> 1-(2-Carboxyphenylamino)-1-deoxy-D-ribulose 5-phosphate (R03509, EC 5.3.1.24). Catalysed by phosphoribosylanthranilate isomerase: M0D58_17820.
4) 1-(2-Carboxyphenylamino)-1-deoxy-D-ribulose 5-phosphate => Indoleglycerol phosphate. 1-(2-Carboxyphenylamino)-1-deoxy-D-ribulose 5-phosphate <=> Indoleglycerol phosphate + CO2 + H2O (R03508, EC 4.1.1.48). Catalysed by indole-3-glycerol phosphate synthase: trpC (M0D58_17825).
5) Indoleglycerol phosphate => L-Tryptophan. L-Serine + Indoleglycerol phosphate <=> L-Tryptophan + D-Glyceraldehyde 3-phosphate + H2O (R02722, EC 4.2.1.20). Catalysed by tryptophan synthase alpha chain: trpA (M0D58_17805); tryptophan synthase beta chain: trpB (M0D58_17810).

## Glycolysis, core module involving three-carbon compounds (module M00002, complete in this genome)
1) Glycerone phosphate <=> D-Glyceraldehyde 3-phosphate. D-Glyceraldehyde 3-phosphate <=> Glycerone phosphate (R01015, EC 5.3.1.1). Catalysed by triosephosphate isomerase (TIM): tpiA (M0D58_17270).
2) D-Glyceraldehyde 3-phosphate <=> 3-Phospho-D-glyceroyl phosphate. D-Glyceraldehyde 3-phosphate + Orthophosphate + NAD+ <=> 3-Phospho-D-glyceroyl phosphate + NADH + H+ (R01061, EC 1.2.1.12). Catalysed by glyceraldehyde 3-phosphate dehydrogenase (phosphorylating): gap (M0D58_08270).
3) 3-Phospho-D-glyceroyl phosphate <=> 3-Phospho-D-glycerate. ATP + 3-Phospho-D-glycerate <=> ADP + 3-Phospho-D-glyceroyl phosphate (R01512, EC 2.7.2.3). Catalysed by phosphoglycerate kinase: M0D58_11180.
4) 3-Phospho-D-glycerate <=> 2-Phospho-D-glycerate. 2-Phospho-D-glycerate <=> 3-Phospho-D-glycerate (R01518, EC 5.4.2.12). Catalysed by 2,3-bisphosphoglycerate-independent phosphoglycerate mutase: gpmI (M0D58_02055).
5) 2-Phospho-D-glycerate <=> Phosphoenolpyruvate. 2-Phospho-D-glycerate <=> Phosphoenolpyruvate + H2O (R00658, EC 4.2.1.11). Catalysed by enolase 1/2/3: eno (M0D58_13325).
6) Phosphoenolpyruvate => Pyruvate. ATP + Pyruvate <=> ADP + Phosphoenolpyruvate (R00200, EC 2.7.1.40). Catalysed by pyruvate kinase: pyk (M0D58_08880).

## Pentose phosphate pathway, non-oxidative phase, fructose-6P => ribose-5P (module M00007, complete in this genome)
1) D-Fructose 6-phosphate + D-Glyceraldehyde 3-phosphate <=> D-Erythrose 4-phosphate + D-Xylulose 5-phosphate (R01067, EC 2.2.1.1). Catalysed by transketolase: M0D58_07170, M0D58_07175.
2) D-Erythrose 4-phosphate + D-Fructose 6-phosphate <=> Sedoheptulose 7-phosphate + D-Glyceraldehyde 3-phosphate. Sedoheptulose 7-phosphate + D-Glyceraldehyde 3-phosphate <=> D-Erythrose 4-phosphate + D-Fructose 6-phosphate (R08575, EC 2.2.1.2). Catalysed by transaldolase: fsa (M0D58_03970).
3) Sedoheptulose 7-phosphate + D-Glyceraldehyde 3-phosphate <=> D-Ribose 5-phosphate + D-Xylulose 5-phosphate (R01641, EC 2.2.1.1). Catalysed by transketolase: M0D58_07170, M0D58_07175.
4) D-Xylulose 5-phosphate <=> D-Ribulose 5-phosphate. D-Ribulose 5-phosphate <=> D-Xylulose 5-phosphate (R01529, EC 5.1.3.1). Catalysed by ribulose-phosphate 3-epimerase: rpe (M0D58_02255).
5) D-Ribulose 5-phosphate <=> D-Ribose 5-phosphate. D-Ribose 5-phosphate <=> D-Ribulose 5-phosphate (R01056, EC 5.3.1.6). Catalysed by ribose 5-phosphate isomerase B: rpiB (M0D58_11185).

## Citrate cycle, first carbon oxidation, oxaloacetate => 2-oxoglutarate (module M00010, complete in this genome)
1) Oxaloacetate + Acetyl-CoA => Citrate. Citrate + CoA <=> Acetyl-CoA + H2O + Oxaloacetate (R00351, EC 2.3.3.1). Catalysed by citrate synthase: M0D58_13330.
2) Citrate => Isocitrate. Citrate <=> cis-Aconitate + H2O (R01325, EC 4.2.1.3). Catalysed by aconitate hydratase: M0D58_09970. Then: Isocitrate <=> cis-Aconitate + H2O (R01900, EC 4.2.1.3). Catalysed by aconitate hydratase: M0D58_09970. Alternatively: Citrate <=> Isocitrate (R01324, EC 4.2.1.3). Catalysed by aconitate hydratase: M0D58_09970.
3) Isocitrate => 2-Oxoglutarate. Isocitrate + NADP+ <=> Oxalosuccinate + NADPH + H+ (R01899, EC 1.1.1.42). Catalysed by isocitrate dehydrogenase: M0D58_05440, M0D58_17660. Then: Oxalosuccinate <=> 2-Oxoglutarate + CO2 (R00268, EC 1.1.1.42). Catalysed by isocitrate dehydrogenase: M0D58_05440, M0D58_17660. Alternatively: Isocitrate + NADP+ <=> 2-Oxoglutarate + CO2 + NADPH + H+ (R00267, EC 1.1.1.42). Catalysed by isocitrate dehydrogenase: M0D58_05440, M0D58_17660.

## Cysteine biosynthesis, homocysteine + serine => cysteine (module M00338, complete in this genome)
1) L-Serine + L-Homocysteine => L-Cystathionine. L-Serine + L-Homocysteine <=> L-Cystathionine + H2O (R01290, EC 4.2.1.22). Catalysed by cystathionine beta-synthase: M0D58_03245, M0D58_16165.
2) L-Cystathionine => L-Cysteine. L-Cystathionine + H2O <=> L-Cysteine + Ammonia + 2-Oxobutanoate (R01001, EC 4.4.1.1). Catalysed by cystathionine gamma-lyase: M0D58_15940.

## Lysine biosynthesis, succinyl-DAP pathway, aspartate => lysine (module M00016, partly present)
1) L-Aspartate => 4-Phospho-L-aspartate. ATP + L-Aspartate <=> ADP + 4-Phospho-L-aspartate (R00480, EC 2.7.2.4). Catalysed by aspartate kinase: M0D58_16210.
2) 4-Phospho-L-aspartate => L-Aspartate 4-semialdehyde. L-Aspartate 4-semialdehyde + Orthophosphate + NADP+ <=> 4-Phospho-L-aspartate + NADPH + H+ (R02291, EC 1.2.1.11). Catalysed by aspartate-semialdehyde dehydrogenase: M0D58_12500.
3) L-Aspartate 4-semialdehyde => (2S,4S)-4-Hydroxy-2,3,4,5-tetrahydrodipicolinate. L-Aspartate 4-semialdehyde + Pyruvate <=> (2S,4S)-4-Hydroxy-2,3,4,5-tetrahydrodipicolinate + H2O (R10147, EC 4.3.3.7). Catalysed by 4-hydroxy-tetrahydrodipicolinate synthase: dapA (M0D58_07505).
4) (2S,4S)-4-Hydroxy-2,3,4,5-tetrahydrodipicolinate => 2,3,4,5-Tetrahydrodipicolinate. 2,3,4,5-Tetrahydrodipicolinate + NAD+ + H2O <=> (2S,4S)-4-Hydroxy-2,3,4,5-tetrahydrodipicolinate + NADH + H+ (R04198, EC 1.17.1.8). Catalysed by 4-hydroxy-tetrahydrodipicolinate reductase: dapB (M0D58_06420). Alternatively: 2,3,4,5-Tetrahydrodipicolinate + NADP+ + H2O <=> (2S,4S)-4-Hydroxy-2,3,4,5-tetrahydrodipicolinate + NADPH + H+ (R04199, EC 1.17.1.8). Catalysed by 4-hydroxy-tetrahydrodipicolinate reductase: dapB.
5) 2,3,4,5-Tetrahydrodipicolinate => N-Succinyl-2-L-amino-6-oxoheptanedioate. Succinyl-CoA + 2,3,4,5-Tetrahydrodipicolinate + H2O <=> CoA + N-Succinyl-2-L-amino-6-oxoheptanedioate (R04365, EC 2.3.1.117). Catalysed by 2,3,4,5-tetrahydropyridine-2,6-dicarboxylate N-succinyltransferase: M0D58_02665.
6) N-Succinyl-2-L-amino-6-oxoheptanedioate => N-Succinyl-LL-2,6-diaminoheptanedioate. N-Succinyl-LL-2,6-diaminoheptanedioate + 2-Oxoglutarate <=> N-Succinyl-2-L-amino-6-oxoheptanedioate + L-Glutamate (R04475, EC 2.6.1.17). Catalysed by acetylornithine/N-succinyldiaminopimelate aminotransferase: M0D58_00420, M0D58_15170.
7) N-Succinyl-LL-2,6-diaminoheptanedioate => LL-2,6-Diaminoheptanedioate. Reaction R02734. No gene is listed for this step.
8) LL-2,6-Diaminoheptanedioate <=> meso-2,6-Diaminoheptanedioate (R02735, EC 5.1.1.7). Catalysed by diaminopimelate epimerase: dapF (M0D58_00250).
9) meso-2,6-Diaminoheptanedioate => L-Lysine. meso-2,6-Diaminoheptanedioate <=> L-Lysine + CO2 (R00451, EC 4.1.1.20). Catalysed by diaminopimelate decarboxylase: lysA (M0D58_11970).

## Arginine biosynthesis, glutamate => acetylcitrulline => arginine (module M00845, partly present)
1) L-Glutamate => N-Acetyl-L-glutamate. Reaction R00259. No gene is listed for this step.
2) N-Acetyl-L-glutamate => N-Acetyl-L-glutamate 5-phosphate. ATP + N-Acetyl-L-glutamate <=> ADP + N-Acetyl-L-glutamate 5-phosphate (R02649, EC 2.7.2.8). Catalysed by acetylglutamate kinase: argB (M0D58_00430).
3) N-Acetyl-L-glutamate 5-phosphate => N-Acetyl-L-glutamate 5-semialdehyde. N-Acetyl-L-glutamate 5-semialdehyde + Orthophosphate + NADP+ <=> N-Acetyl-L-glutamate 5-phosphate + NADPH + H+ (R03443, EC 1.2.1.38). Catalysed by N-acetyl-gamma-glutamyl-phosphate reductase: argC (M0D58_00415).
4) N-Acetyl-L-glutamate 5-semialdehyde => N-Acetylornithine. N-Acetylornithine + 2-Oxoglutarate <=> N-Acetyl-L-glutamate 5-semialdehyde + L-Glutamate (R02283, EC 2.6.1.11). Catalysed by acetylornithine/N-succinyldiaminopimelate aminotransferase: M0D58_00420, M0D58_15170.
5) N-Acetylornithine + Carbamoyl phosphate => N-Acetyl-L-citrulline. Reaction R07245. No gene is listed for this step.
6) N-Acetyl-L-citrulline => L-Citrulline. N-Acetyl-L-citrulline + H2O <=> Acetate + L-Citrulline (R09107, EC 3.5.1.16). Catalysed by acetylornithine deacetylase: M0D58_00435.
7) L-Citrulline + L-Aspartate => N-(L-Arginino)succinate. ATP + L-Citrulline + L-Aspartate <=> AMP + Diphosphate + N-(L-Arginino)succinate (R01954, EC 6.3.4.5). Catalysed by argininosuccinate synthase: argG (M0D58_00410).
8) N-(L-Arginino)succinate => L-Arginine + Fumarate. N-(L-Arginino)succinate <=> Fumarate + L-Arginine (R01086, EC 4.3.2.1). Catalysed by argininosuccinate lyase: argH (M0D58_00440).

## Shikimate pathway, phosphoenolpyruvate + erythrose-4P => chorismate (module M00022, partly present)
1) Phosphoenolpyruvate + D-Erythrose 4-phosphate => 2-Dehydro-3-deoxy-D-arabino-heptonate 7-phosphate. Reaction R01826. No gene is listed for this step.
2) 2-Dehydro-3-deoxy-D-arabino-heptonate 7-phosphate => 3-Dehydroquinate. 2-Dehydro-3-deoxy-D-arabino-heptonate 7-phosphate <=> 3-Dehydroquinate + Orthophosphate (R03083, EC 4.2.3.4). Catalysed by 3-dehydroquinate synthase: aroB (M0D58_03385).
3) 3-Dehydroquinate => 3-Dehydroshikimate. 3-Dehydroquinate <=> 3-Dehydroshikimate + H2O (R03084, EC 4.2.1.10). Catalysed by 3-dehydroquinate dehydratase II: M0D58_12920.
4) 3-Dehydroshikimate => Shikimate. Reaction R02413. No gene is listed for this step.
5) Shikimate => Shikimate 3-phosphate. ATP + Shikimate <=> ADP + Shikimate 3-phosphate (R02412, EC 2.7.1.71). Catalysed by shikimate kinase: M0D58_07390.
6) Shikimate 3-phosphate => 5-O-(1-Carboxyvinyl)-3-phosphoshikimate. Phosphoenolpyruvate + Shikimate 3-phosphate <=> Orthophosphate + 5-O-(1-Carboxyvinyl)-3-phosphoshikimate (R03460, EC 2.5.1.19). Catalysed by 3-phosphoshikimate 1-carboxyvinyltransferase: M0D58_09525.
7) 5-O-(1-Carboxyvinyl)-3-phosphoshikimate => Chorismate. 5-O-(1-Carboxyvinyl)-3-phosphoshikimate <=> Chorismate + Orthophosphate (R01714, EC 4.2.3.5). Catalysed by chorismate synthase: aroC (M0D58_08070).

## Phenylalanine biosynthesis, chorismate => phenylpyruvate => phenylalanine (module M00024, partly present)
1) Chorismate <=> Prephenate (R01715, EC 5.4.99.5). Catalysed by chorismate mutase: M0D58_02240.
2) Prephenate => Phenylpyruvate. Prephenate <=> Phenylpyruvate + H2O + CO2 (R01373, EC 4.2.1.51). Catalysed by prephenate dehydratase: pheA (M0D58_18085).
3) Phenylpyruvate => L-Phenylalanine. L-Phenylalanine + 2-Oxoglutarate <=> Phenylpyruvate + L-Glutamate (R00694, EC 2.6.1.1, 2.6.1.9). Catalysed by aspartate aminotransferase: M0D58_01925, M0D58_03325, M0D58_14895; histidinol-phosphate aminotransferase: hisC.

## Tyrosine biosynthesis, chorismate => HPP => tyrosine (module M00025, partly present)
1) Chorismate => Prephenate. Reaction R01715 (M0D58_02240), as in step 1 of module M00024.
2) Prephenate => 3-(4-Hydroxyphenyl)pyruvate. Prephenate + NAD+ <=> 3-(4-Hydroxyphenyl)pyruvate + CO2 + NADH + H+ (R01728, EC 1.3.1.12). Catalysed by prephenate dehydrogenase: M0D58_17200.
3) 3-(4-Hydroxyphenyl)pyruvate => L-Tyrosine. L-Tyrosine + 2-Oxoglutarate <=> 3-(4-Hydroxyphenyl)pyruvate + L-Glutamate (R00734, EC 2.6.1.1, 2.6.1.9). Catalysed by aspartate aminotransferase: M0D58_01925, M0D58_03325, M0D58_14895; histidinol-phosphate aminotransferase: hisC.

## Isoleucine biosynthesis, pyruvate => 2-oxobutanoate (module M00535, partly present)
1) Pyruvate => (R)-2-Methylmalate. Reaction R07399. No gene is listed for this step.
2) (R)-2-Methylmalate => 2-Methylmaleate. (R)-2-Methylmalate <=> 2-Methylmaleate + H2O (R03896, EC 4.2.1.35). Catalysed by 3-isopropylmalate/(R)-2-methylmalate dehydratase large subunit: leuC (M0D58_02775); 3-isopropylmalate/(R)-2-methylmalate dehydratase small subunit: leuD (M0D58_02785).
3) 2-Methylmaleate => D-erythro-3-Methylmalate. 2-Methylmaleate + H2O <=> D-erythro-3-Methylmalate (R03898, EC 4.2.1.35). Catalysed by 3-isopropylmalate/(R)-2-methylmalate dehydratase large subunit: leuC; 3-isopropylmalate/(R)-2-methylmalate dehydratase small subunit: leuD.
4) D-erythro-3-Methylmalate => 2-Oxobutanoate. 2-Oxobutanoate + CO2 + NADH + H+ <=> D-erythro-3-Methylmalate + NAD+ (R00994, EC 1.1.1.85). Catalysed by 3-isopropylmalate dehydrogenase: leuB (M0D58_02790).

## Serine biosynthesis, glycerate-3P => serine (module M00020, partly present)
1) 3-Phospho-D-glycerate <=> 3-Phosphonooxypyruvate. 3-Phospho-D-glycerate + NAD+ <=> 3-Phosphonooxypyruvate + NADH + H+ (R01513, EC 1.1.1.95). Catalysed by D-3-phosphoglycerate dehydrogenase / 2-oxoglutarate reductase: M0D58_01875, M0D58_09940, M0D58_18040.
2) 3-Phosphonooxypyruvate <=> O-Phospho-L-serine. O-Phospho-L-serine + 2-Oxoglutarate <=> 3-Phosphonooxypyruvate + L-Glutamate (R04173, EC 2.6.1.52). Catalysed by phosphoserine aminotransferase: serC (M0D58_01880).
3) O-Phospho-L-serine => L-Serine. Reaction R00582. No gene is listed for this step.

## Formaldehyde assimilation, ribulose monophosphate pathway (module M00345, partly present)
1) D-Ribulose 5-phosphate + Formaldehyde <=> D-arabino-Hex-3-ulose 6-phosphate. Reaction R05338. No gene is listed for this step.
2) D-arabino-Hex-3-ulose 6-phosphate <=> D-Fructose 6-phosphate. Reaction R05339. No gene is listed for this step.
3) D-Fructose 6-phosphate <=> D-Fructose 1,6-bisphosphate. ATP + D-Fructose 6-phosphate <=> ADP + D-Fructose 1,6-bisphosphate (R00756, EC 2.7.1.11). Catalysed by 6-phosphofructokinase 1: pfkA (M0D58_08265).
4) D-Fructose 1,6-bisphosphate <=> D-Glyceraldehyde 3-phosphate. D-Fructose 1,6-bisphosphate <=> Glycerone phosphate + D-Glyceraldehyde 3-phosphate (R01068, EC 4.1.2.13). Catalysed by fructose-bisphosphate aldolase, class II: fbaA (M0D58_10860).

## Further reactions
- 3-Methyl-2-oxobutanoic acid <=> L-Valine. L-Valine + 2-Oxoglutarate <=> 3-Methyl-2-oxobutanoic acid + L-Glutamate (R01214, EC 2.6.1.42). Catalysed by branched-chain amino acid aminotransferase: M0D58_01810.
- (S)-3-Methyl-2-oxopentanoic acid <=> L-Isoleucine. L-Isoleucine + 2-Oxoglutarate <=> (S)-3-Methyl-2-oxopentanoic acid + L-Glutamate (R02199, EC 2.6.1.42). Catalysed by branched-chain amino acid aminotransferase: M0D58_01810.
- L-Homocysteine => L-Methionine. 5-Methyltetrahydrofolate + L-Homocysteine <=> Tetrahydrofolate + L-Methionine (R00946, EC 2.1.1.13). Catalysed by 5-methyltetrahydrofolate--homocysteine methyltransferase: M0D58_13530, metH (M0D58_13540).
- L-Methionine => S-Adenosyl-L-methionine. Orthophosphate + Diphosphate + S-Adenosyl-L-methionine <=> ATP + L-Methionine + H2O (R00177, EC 2.5.1.6). Catalysed by S-adenosylmethionine synthetase: metK (M0D58_09890).
- S-Adenosyl-L-homocysteine => S-Ribosyl-L-homocysteine. S-Adenosyl-L-homocysteine + H2O <=> S-Ribosyl-L-homocysteine + Adenine (R00194, EC 3.2.2.9). Catalysed by adenosylhomocysteine nucleosidase: M0D58_03205.
- N-Acetylornithine => L-Ornithine. N-Acetylornithine + H2O <=> Acetate + L-Ornithine (R00669, EC 3.5.1.16). Catalysed by acetylornithine deacetylase: M0D58_00435.
- (S)-1-Pyrroline-5-carboxylate => L-Proline. L-Proline + NADP+ <=> (S)-1-Pyrroline-5-carboxylate + NADPH + H+ (R01251, EC 1.5.1.2). Catalysed by pyrroline-5-carboxylate reductase: proC (M0D58_14885).
- L-Arogenate => L-Phenylalanine. L-Arogenate <=> L-Phenylalanine + H2O + CO2 (R00691, EC 4.2.1.51). Catalysed by prephenate dehydratase: pheA.
- L-Serine => O-Acetyl-L-serine. L-Serine + Acetyl-CoA <=> O-Acetyl-L-serine + CoA (R00586, EC 2.3.1.30). Catalysed by serine O-acetyltransferase: M0D58_12665.
- D-Ribose 5-phosphate => 5-Phospho-alpha-D-ribose 1-diphosphate. ATP + D-Ribose 5-phosphate <=> AMP + 5-Phospho-alpha-D-ribose 1-diphosphate (R01049, EC 2.7.6.1). Catalysed by ribose-phosphate pyrophosphokinase: M0D58_10365.
- 3-Methyl-2-oxobutanoic acid => alpha-Isopropylmalate. alpha-Isopropylmalate + CoA <=> Acetyl-CoA + 3-Methyl-2-oxobutanoic acid + H2O (R01213, EC 2.3.3.13). Catalysed by 2-isopropylmalate synthase: M0D58_02770.
- alpha-Isopropylmalate => (2R,3S)-3-Isopropylmalate. (2R,3S)-3-Isopropylmalate <=> alpha-Isopropylmalate (R10170, EC 4.2.1.33). Catalysed by 3-isopropylmalate/(R)-2-methylmalate dehydratase large subunit: leuC; 3-isopropylmalate/(R)-2-methylmalate dehydratase small subunit: leuD.
- (2R,3S)-3-Isopropylmalate => 4-Methyl-2-oxopentanoate. (2R,3S)-3-Isopropylmalate + NAD+ <=> 4-Methyl-2-oxopentanoate + CO2 + NADH + H+ (R10052, EC 1.1.1.85). Catalysed by 3-isopropylmalate dehydrogenase: leuB.
- L-Aspartate <=> Oxaloacetate. L-Aspartate + 2-Oxoglutarate <=> Oxaloacetate + L-Glutamate (R00355, EC 2.6.1.1). Catalysed by aspartate aminotransferase: M0D58_01925, M0D58_03325, M0D58_14895.
- L-Aspartate => L-Asparagine. ATP + L-Aspartate + L-Glutamine + H2O <=> AMP + Diphosphate + L-Asparagine + L-Glutamate (R00578, EC 6.3.5.4). Catalysed by asparagine synthase (glutamine-hydrolysing): asnB (M0D58_07130), asnB (M0D58_15495).
- L-Glutamate => L-Glutamine. ATP + L-Glutamate + Ammonia <=> ADP + Orthophosphate + L-Glutamine (R00253, EC 6.3.1.2). Catalysed by glutamine synthetase: M0D58_12145.
- L-Threonine <=> Glycine. L-Threonine <=> Glycine + Acetaldehyde (R00751, EC 4.1.2.48). Catalysed by threonine aldolase: M0D58_03045.
- Glycine <=> L-Serine. 5,10-Methylenetetrahydrofolate + Glycine + H2O <=> Tetrahydrofolate + L-Serine (R00945, EC 2.1.2.1). Catalysed by glycine hydroxymethyltransferase: M0D58_15400.
- L-Serine => Pyruvate. L-Serine <=> Pyruvate + Ammonia (R00220, EC 4.3.1.17). Catalysed by L-serine dehydratase: M0D58_17195.
- (S)-1-Pyrroline-5-carboxylate => L-Proline. L-Proline + NAD+ <=> (S)-1-Pyrroline-5-carboxylate + NADH + H+ (R01248, EC 1.5.1.2). Catalysed by pyrroline-5-carboxylate reductase: proC.
- L-Histidinol => L-Histidine. L-Histidinol + 2 NAD+ + H2O <=> L-Histidine + 2 NADH + 2 H+ (R01158, EC 1.1.1.23). Catalysed by histidinol dehydrogenase: hisD.
- L-Leucine <=> 4-Methyl-2-oxopentanoate. L-Leucine + 2-Oxoglutarate <=> 4-Methyl-2-oxopentanoate + L-Glutamate (R01090, EC 2.6.1.42). Catalysed by branched-chain amino acid aminotransferase: M0D58_01810.

## Modules complete in this genome
- Tryptophan biosynthesis, chorismate => tryptophan (M00023)
- Histidine biosynthesis, PRPP => histidine (M00026)
- Cysteine biosynthesis, homocysteine + serine => cysteine (M00338)
- Citrate cycle, first carbon oxidation, oxaloacetate => 2-oxoglutarate (M00010)
- Glycolysis, core module involving three-carbon compounds (M00002)
- PRPP biosynthesis, ribose-5P => PRPP (M00005)
- Pentose phosphate pathway, non-oxidative phase, fructose-6P => ribose-5P (M00007)
- Leucine biosynthesis, 2-oxoisovalerate => 2-oxoisocaproate (M00432)
